A KEGG organism pathway
Organism: Endosymbiont of Acanthamoeba sp. UWC8 (Prokaryotes > Bacteria > Alphaproteobacteria > unclassified Holosporaceae)
Genes are placed on KEGG's reference pathway by orthology. The organism may not use every step.

## Reaction sequence 1 (genes listed for only part of it)
Step 1: L-Glutamate => L-Glutamyl-tRNA(Glu). tRNA(Glu) + L-Glutamate + ATP <=> L-Glutamyl-tRNA(Glu) + Diphosphate + AMP (R05578, EC 6.1.1.17). Catalysed by glutamyl-tRNA synthetase: I862_01545, gltX (I862_01780).
Step 2: L-Glutamyl-tRNA(Glu) => (S)-4-Amino-5-oxopentanoate. Reaction R04109. No gene is listed for this step.
Step 3: (S)-4-Amino-5-oxopentanoate => 5-Aminolevulinate. Reaction R02272. No gene is listed for this step.
Step 4: 5-Aminolevulinate => Porphobilinogen. 2 5-Aminolevulinate <=> Porphobilinogen + 2 H2O (R00036, EC 4.2.1.24). Catalysed by porphobilinogen synthase: I862_03900.
Step 5: Porphobilinogen => Hydroxymethylbilane. 4 Porphobilinogen + H2O <=> Hydroxymethylbilane + 4 Ammonia (R00084, EC 2.5.1.61). Catalysed by hydroxymethylbilane synthase: I862_00205.
Step 6: Hydroxymethylbilane => Uroporphyrinogen III. Hydroxymethylbilane <=> Uroporphyrinogen III + H2O (R03165, EC 4.2.1.75). Catalysed by uroporphyrinogen-III synthase: I862_01450.
Step 7: Uroporphyrinogen III => Coproporphyrinogen III. Uroporphyrinogen III <=> Coproporphyrinogen III + 4 CO2 (R03197, EC 4.1.1.37). Catalysed by uroporphyrinogen decarboxylase: I862_06880.
Step 8: Coproporphyrinogen III => Protoporphyrinogen IX. Coproporphyrinogen III + Oxygen <=> Protoporphyrinogen IX + 2 CO2 + 2 H2O (R03220, EC 1.3.3.3). Catalysed by coproporphyrinogen III oxidase: I862_05385.
Step 9: Protoporphyrinogen IX => Protoporphyrin. Protoporphyrinogen IX + 3 Acceptor <=> Protoporphyrin + 3 Reduced acceptor (R12605, EC 1.3.99.-). Catalysed by protoporphyrinogen IX oxidase: I862_06915.
Step 10: Protoporphyrin => Heme. Protoporphyrin + Fe2+ <=> Heme + 2 H+ (R00310, EC 4.98.1.1). Catalysed by protoporphyrin/coproporphyrin ferrochelatase: I862_03770.

## Further reactions
  Hydrogenobyrinate a,c diamide => Cob(II)yrinate a,c diamide. Hydrogenobyrinate a,c diamide + Cobalt ion + ATP + H2O <=> Cob(II)yrinate a,c diamide + Orthophosphate + ADP + H+ (R05227, EC 6.6.1.2). Catalysed by cobaltochelatase CobS: I862_00155; cobaltochelatase CobT: I862_02805.
  Coproporphyrin III => Fe-coproporphyrin III. Fe-coproporphyrin III + 2 H+ <=> Coproporphyrin III + Fe2+ (R11329, EC 4.99.1.9). Catalysed by protoporphyrin/coproporphyrin ferrochelatase: I862_03770.
  Glycine => 5-Aminolevulinate. Succinyl-CoA + Glycine <=> 5-Aminolevulinate + CoA + CO2 (R00830, EC 2.3.1.37). Catalysed by 5-aminolevulinate synthase: I862_01820.
  Uroporphyrinogen I => Coproporphyrinogen I. Uroporphyrinogen I <=> Coproporphyrinogen I + 4 CO2 (R04972, EC 4.1.1.37). Catalysed by uroporphyrinogen decarboxylase: I862_06880.

Name of this pathway: Porphyrin metabolism - Endosymbiont of Acanthamoeba sp. UWC8
KEGG pathway eaa00860
Class: Metabolism > Metabolism of cofactors and vitamins

Porphyrins are a group of chemical compounds with the backbone ring structure consisting of four linked pyrrole units. Metal complexes of porphyrins, as well as those of corrinoids with the one-carbon shorter ring structure, play important biological roles. They include iron-containing heme, magnesium-containing chlorophyll, nickel-containing coenzyme F430 and cobalt-containing cobamide (such as vitamin B12 coenzyme) as shown in this map.
